Transport of unknown mechanism in an organism or community that the file does not name
Subsystem of SRR9275404.asm1 (Gibbons-Lab/2021_microbiome_course_data), a genome-scale metabolic model of an organism or community that the file does not name. It holds 7 reactions and 1 gene.
The model file names no subsystems; reactions are grouped by the subsystem or pathway that their identifiers have in BiGG, VMH, KEGG or MetaCyc, so a group may be only a fragment of its pathway.

- Acetamide [extracellular space] -> Acetamide [cytosol]. Acetamide transport, extracellular, no gene assigned. MetaNetX MNXR95496.
- Biotin [cytosol] <-> Biotin [extracellular space]. Release of biotin across the basolatral membrane, no gene assigned. Rhea 28458, 28459; MetaNetX MNXR96333.
- 2,3-Dihydroxybenzoate [cytosol] + H+ [cytosol] -> 2,3-dihydroxybenzoate [extracellular space]. DH23t, no gene assigned.
- 4,5-dihydroxy-2,3-pentanedione [cytosol] -> 4,5-dihydroxy-2,3-pentanedione [extracellular space]. DHPt, no gene assigned.
- Hydroxylamine [extracellular space] -> Hydroxylamine [cytosol]. HAMt, no gene assigned.
- Isobutanol [cytosol] -> Isobutanol [extracellular space]. IBTOLt, no gene assigned.
- Phosphate [cytosol] -> Phosphate [extracellular space]. Inorganic phosphate exchange, diffusion, encoded by k141_137_23. Rhea 32823, 32824; MetaNetX MNXR102871.